Treponema_bryantii_NK4A124_[TrebryNK4A124_FD] (thh32/MiMiC2): gamma-linolenate biosynthesis II (animals)
Organism: Treponema bryantii NK4A124
33 reactions and 4 genes.

1. Butanoate:CoA ligase (AMP-forming), EC 6.2.1.3
   ATP + CoA + Butyrate -> H+ + AMP + PPi + Butyryl-CoA  (cytosol)
   Genes: scaffold00008_129241_127694 or scaffold00009_130019_128418 or scaffold00009_126757_125171 or scaffold00018_18813_20252
   KEGG R01176; MetaNetX MNXR106852

2. Palmitate:CoA ligase (AMP-forming), EC 6.2.1.3
   ATP + CoA + Palmitate -> H+ + AMP + PPi + Palmitoyl-CoA  (cytosol)
   Genes: scaffold00009_130019_128418 or scaffold00018_18813_20252
   KEGG R01280; MetaNetX MNXR99153

3. FACOAL140(ISO), EC 6.2.1.3
   ATP + CoA + fa1 -> AMP + PPi + fa1coa  (cytosol)
   Genes: scaffold00009_130019_128418 or scaffold00018_18813_20252

4. FACOAL150(anteiso), EC 6.2.1.3
   ATP + CoA + fa4 -> AMP + PPi + fa4coa  (cytosol)
   Genes: scaffold00009_130019_128418 or scaffold00018_18813_20252

5. FACOAL150(ISO), EC 6.2.1.3
   ATP + CoA + fa3 -> AMP + PPi + fa3coa  (cytosol)
   Genes: scaffold00009_130019_128418 or scaffold00018_18813_20252

6. FACOAL160(ISO), EC 6.2.1.3
   ATP + CoA + fa6 -> AMP + PPi + fa6coa  (cytosol)
   Genes: scaffold00009_130019_128418 or scaffold00018_18813_20252

7. FACOAL170(anteiso), EC 6.2.1.3
   ATP + CoA + fa12 -> AMP + PPi + fa12coa  (cytosol)
   Genes: scaffold00009_130019_128418 or scaffold00018_18813_20252

8. FACOAL170(ISO), EC 6.2.1.3
   ATP + CoA + fa11 -> AMP + PPi + fa11coa  (cytosol)
   Genes: scaffold00009_130019_128418 or scaffold00018_18813_20252

9. acyl-coenzyme A ligase, EC 6.2.1.3
   ATP + CoA + Myristic acid -> H+ + AMP + PPi + Myristoyl-CoA  (cytosol)
   Genes: scaffold00009_130019_128418 or scaffold00018_18813_20252

10. fatty-acid-CoA ligase (decanoate transport via vectoral Co-A coupling), EC 6.2.1.3
   ATP [cytosol] + CoA [cytosol] + H+ [extracellular space] + Decanoate [extracellular space] -> 2 H+ [cytosol] + AMP [cytosol] + PPi [cytosol] + Decanoyl-CoA [cytosol]
   Genes: scaffold00009_130019_128418 or scaffold00018_18813_20252

11. fatty-acid-CoA ligase (dodecanoate transport via vectoral Co-A coupling), EC 6.2.1.3
   ATP [cytosol] + CoA [cytosol] + H+ [extracellular space] + ddca [extracellular space] -> 2 H+ [cytosol] + AMP [cytosol] + PPi [cytosol] + Lauroyl-CoA [cytosol]
   Genes: scaffold00009_130019_128418 or scaffold00018_18813_20252

12. fatty-acid-CoA ligase (tetradecanoate transport via vectoral Co-A coupling), EC 6.2.1.3
   ATP [cytosol] + CoA [cytosol] + H+ [extracellular space] + Myristic acid [extracellular space] -> 2 H+ [cytosol] + AMP [cytosol] + PPi [cytosol] + Myristoyl-CoA [cytosol]
   Genes: scaffold00009_130019_128418 or scaffold00018_18813_20252

13. fatty-acid-CoA ligase (tetradecenoate transport via vectoral Co-A coupling), EC 6.2.1.3
   ATP [cytosol] + CoA [cytosol] + H+ [extracellular space] + tetradecenoate [extracellular space] -> H+ [cytosol] + AMP [cytosol] + PPi [cytosol] + Tetradecenoyl-CoA [cytosol]
   Genes: scaffold00009_130019_128418 or scaffold00018_18813_20252

14. fatty-acid-CoA ligase (hexadecanoate transport via vectoral Co-A coupling), EC 6.2.1.3
   ATP [cytosol] + CoA [cytosol] + H+ [extracellular space] + Palmitate [extracellular space] -> 2 H+ [cytosol] + AMP [cytosol] + PPi [cytosol] + Palmitoyl-CoA [cytosol]
   Genes: scaffold00009_130019_128418 or scaffold00018_18813_20252

15. fatty-acid-CoA ligase (hexadecenoate transport via vectoral Co-A coupling), EC 6.2.1.3
   ATP [cytosol] + CoA [cytosol] + H+ [extracellular space] + hexadecenoate [extracellular space] -> H+ [cytosol] + AMP [cytosol] + PPi [cytosol] + Hexadecenoyl-CoA [cytosol]
   Genes: scaffold00009_130019_128418 or scaffold00018_18813_20252

16. fatty-acid-CoA ligase (octadecanoate transport via vectoral Co-A coupling), EC 6.2.1.3
   ATP [cytosol] + CoA [cytosol] + H+ [extracellular space] + ocdca [extracellular space] -> 2 H+ [cytosol] + AMP [cytosol] + PPi [cytosol] + strcoa [cytosol]
   Genes: scaffold00009_130019_128418 or scaffold00018_18813_20252

17. fatty-acid-CoA ligase (octadecenoate transport via vectoral Co-A coupling), EC 6.2.1.3
   ATP [cytosol] + CoA [cytosol] + H+ [extracellular space] + octadecenoate [extracellular space] -> H+ [cytosol] + AMP [cytosol] + PPi [cytosol] + Octadecenoyl-CoA [cytosol]
   Genes: scaffold00009_130019_128418 or scaffold00018_18813_20252

18. fatty-acid-CoA ligase (hexanoate transport via vectoral Co-A coupling), EC 6.2.1.3
   ATP [cytosol] + CoA [cytosol] + H+ [extracellular space] + Hexanoate [extracellular space] -> 2 H+ [cytosol] + AMP [cytosol] + PPi [cytosol] + Hexanoyl-CoA [cytosol]
   Genes: scaffold00009_130019_128418 or scaffold00018_18813_20252

19. fatty-acid-CoA ligase (octanoate transport via vectoral Co-A coupling), EC 6.2.1.3
   ATP [cytosol] + CoA [cytosol] + H+ [extracellular space] + octanoate [extracellular space] -> 2 H+ [cytosol] + AMP [cytosol] + PPi [cytosol] + Octanoyl-CoA [cytosol]
   Genes: scaffold00009_130019_128418 or scaffold00018_18813_20252

20. octanoyl-CoA ligase, EC 6.2.1.3
   ATP + CoA + octanoate -> H+ + AMP + PPi + Octanoyl-CoA  (cytosol)
   Genes: scaffold00009_130019_128418 or scaffold00018_18813_20252
   MetaNetX MNXR99205

21. fatty-acid--CoA ligase (octadecynoate), EC 6.2.1.3
   ATP + CoA + octadecynoate -> AMP + PPi + Octadecynoyl-CoA  (cytosol)
   Genes: scaffold00009_130019_128418 or scaffold00018_18813_20252

22. acyl-coenzyme A ligase, EC 6.2.1.3
   ATP + CoA + ocdca -> H+ + AMP + PPi + strcoa  (cytosol)
   Genes: scaffold00009_130019_128418 or scaffold00018_18813_20252
   MetaNetX MNXR99164

23. acyl-coenzyme A ligase, EC 6.2.1.3
   ATP + CoA + ddca -> H+ + AMP + PPi + Lauroyl-CoA  (cytosol)
   Genes: scaffold00009_130019_128418 or scaffold00018_18813_20252
   MetaNetX MNXR120051

24. fatty-acid--CoA ligase (decanoate), peroxisomal, EC 6.2.1.3
   ATP + CoA + Decanoate -> H+ + AMP + PPi + Decanoyl-CoA  (cytosol)
   Genes: scaffold00009_130019_128418 or scaffold00018_18813_20252
   MetaNetX MNXR118203

25. fatty-acid--CoA ligase (Iso-C16:1), EC 6.2.1.3
   ATP + CoA + Fatty acid (Iso-C16:1) <-> H+ + AMP + PPi + Iso-C16:1 CoA  (cytosol)
   Genes: scaffold00009_130019_128418 or scaffold00018_18813_20252

26. fatty-acid--CoA ligase (anteiso-C17:1), EC 6.2.1.3
   ATP + CoA + Fatty acid (Anteiso-C17:1) <-> H+ + AMP + PPi + Anteiso-C17:1 CoA  (cytosol)
   Genes: scaffold00009_130019_128418 or scaffold00018_18813_20252

27. fatty-acid--CoA ligase (Iso-C17:1), EC 6.2.1.3
   ATP + CoA + Fatty acid (Iso-C17:1) <-> H+ + AMP + PPi + Iso-C17:1 CoA  (cytosol)
   Genes: scaffold00009_130019_128418 or scaffold00018_18813_20252

28. fatty-acid--CoA ligase (Iso-C14:0), EC 6.2.1.3
   ATP + CoA + fa1 -> AMP + PPi + Iso-C14:0 CoA  (cytosol)
   Genes: scaffold00009_130019_128418 or scaffold00018_18813_20252

29. fatty-acid--CoA ligase (anteiso-C15:0), EC 6.2.1.3
   ATP + CoA + fa4 -> AMP + PPi + Anteiso-C15:0 CoA  (cytosol)
   Genes: scaffold00009_130019_128418 or scaffold00018_18813_20252

30. fatty-acid--CoA ligase (Iso-C15:0), EC 6.2.1.3
   ATP + CoA + fa3 -> AMP + PPi + Iso-C15:0 CoA  (cytosol)
   Genes: scaffold00009_130019_128418 or scaffold00018_18813_20252

31. fatty-acid--CoA ligase (Iso-C16:0), EC 6.2.1.3
   ATP + CoA + fa6 -> AMP + PPi + Iso-C16:0 CoA  (cytosol)
   Genes: scaffold00009_130019_128418 or scaffold00018_18813_20252

32. fatty-acid--CoA ligase (Iso-C17:0), EC 6.2.1.3
   ATP + CoA + fa11 -> AMP + PPi + Iso-C17:0 CoA  (cytosol)
   Genes: scaffold00009_130019_128418 or scaffold00018_18813_20252

33. acyl coa transferase (c18:1(c9)), EC 6.2.1.3
   ATP + CoA + Oleate -> H+ + AMP + PPi + cis-octadec-9-enoyl-coa  (cytosol)
   Genes: scaffold00009_130019_128418 or scaffold00018_18813_20252
   MetaNetX MNXR122919

Genes: scaffold00008_129241_127694, scaffold00009_130019_128418, scaffold00009_126757_125171, scaffold00018_18813_20252